Biosynthesis of secondary metabolites - Sphingomonas sp. AAP5 (part 1 of 3)
KEGG pathway saap01110
Organism: Sphingomonas sp. AAP5 (Prokaryotes > Bacteria > Alphaproteobacteria > Sphingomonas)
Genes are placed on KEGG's reference pathway by orthology. The organism may not use every step.
Class: Pathway map

[Valine/isoleucine biosynthesis, pyruvate => valine / 2-oxobutanoate => isoleucine (module M00019, complete in this genome)]
Step 1: Pyruvate <=> (S)-2-Acetolactate. (S)-2-Acetolactate + CO2 <=> 2 Pyruvate (R00226, EC 2.2.1.6). Catalysed by acetolactate synthase I/II/III large subunit: E2E30_07575, E2E30_07730; acetolactate synthase I/III small subunit: ilvN (E2E30_07735).
Step 2: (S)-2-Acetolactate <=> 3-Hydroxy-3-methyl-2-oxobutanoic acid (R05071, EC 1.1.1.86). Catalysed by ketol-acid reductoisomerase: ilvC (E2E30_07745).
Step 3: 3-Hydroxy-3-methyl-2-oxobutanoic acid <=> (R)-2,3-Dihydroxy-3-methylbutanoate. (R)-2,3-Dihydroxy-3-methylbutanoate + NADP+ <=> 3-Hydroxy-3-methyl-2-oxobutanoic acid + NADPH + H+ (R04440, EC 1.1.1.86). Catalysed by ketol-acid reductoisomerase: ilvC.
- Alternative to steps 2-3: (S)-2-Acetolactate => (R)-2,3-Dihydroxy-3-methylbutanoate. (R)-2,3-Dihydroxy-3-methylbutanoate + NADP+ <=> (S)-2-Acetolactate + NADPH + H+ (R04439, EC 1.1.1.86). Catalysed by ketol-acid reductoisomerase: ilvC.
Step 4: (R)-2,3-Dihydroxy-3-methylbutanoate <=> 3-Methyl-2-oxobutanoic acid. (R)-2,3-Dihydroxy-3-methylbutanoate <=> 3-Methyl-2-oxobutanoic acid + H2O (R04441, EC 4.2.1.9). Catalysed by dihydroxy-acid dehydratase: ilvD (E2E30_05855).
Step 5: 3-Methyl-2-oxobutanoic acid <=> L-Valine. L-Valine + 2-Oxoglutarate <=> 3-Methyl-2-oxobutanoic acid + L-Glutamate (R01214, EC 2.6.1.42). Catalysed by branched-chain amino acid aminotransferase: E2E30_03025.
Step 6: New starting compound: 2-Oxobutanoate <=> (S)-2-Aceto-2-hydroxybutanoate. Pyruvate + 2-Oxobutanoate <=> (S)-2-Aceto-2-hydroxybutanoate + CO2 (R08648, EC 2.2.1.6). Catalysed by acetolactate synthase I/II/III large subunit: E2E30_07575, E2E30_07730; acetolactate synthase I/III small subunit: ilvN.
Step 7: (S)-2-Aceto-2-hydroxybutanoate <=> (R)-3-Hydroxy-3-methyl-2-oxopentanoate (R05069, EC 1.1.1.86). Catalysed by ketol-acid reductoisomerase: ilvC.
Step 8: (R)-3-Hydroxy-3-methyl-2-oxopentanoate <=> (R)-2,3-Dihydroxy-3-methylpentanoate. (R)-2,3-Dihydroxy-3-methylpentanoate + NADP+ <=> (R)-3-Hydroxy-3-methyl-2-oxopentanoate + NADPH + H+ (R05068, EC 1.1.1.86). Catalysed by ketol-acid reductoisomerase: ilvC.
Step 9: (R)-2,3-Dihydroxy-3-methylpentanoate <=> (S)-3-Methyl-2-oxopentanoic acid. (R)-2,3-Dihydroxy-3-methylpentanoate <=> (S)-3-Methyl-2-oxopentanoic acid + H2O (R05070, EC 4.2.1.9). Catalysed by dihydroxy-acid dehydratase: ilvD.
Step 10: (S)-3-Methyl-2-oxopentanoic acid <=> L-Isoleucine. L-Isoleucine + 2-Oxoglutarate <=> (S)-3-Methyl-2-oxopentanoic acid + L-Glutamate (R02199, EC 2.6.1.42). Catalysed by branched-chain amino acid aminotransferase: E2E30_03025.

[Histidine biosynthesis, PRPP => histidine (module M00026, complete in this genome)]
Step 1: 5-Phospho-alpha-D-ribose 1-diphosphate <=> 1-(5-Phospho-D-ribosyl)-ATP. 1-(5-Phospho-D-ribosyl)-ATP + Diphosphate <=> ATP + 5-Phospho-alpha-D-ribose 1-diphosphate (R01071, EC 2.4.2.17). Catalysed by ATP phosphoribosyltransferase: E2E30_18320; ATP phosphoribosyltransferase regulatory subunit: E2E30_00630.
Step 2: 1-(5-Phospho-D-ribosyl)-ATP <=> Phosphoribosyl-AMP. 1-(5-Phospho-D-ribosyl)-ATP + H2O <=> Phosphoribosyl-AMP + Diphosphate (R04035, EC 3.6.1.31). Catalysed by phosphoribosyl-ATP pyrophosphohydrolase: E2E30_12500.
Step 3: Phosphoribosyl-AMP <=> 5-(5-Phospho-D-ribosylaminoformimino)-1-(5-phosphoribosyl)-imidazole-4-carboxamide. Phosphoribosyl-AMP + H2O <=> 5-(5-Phospho-D-ribosylaminoformimino)-1-(5-phosphoribosyl)-imidazole-4-carboxamide (R04037, EC 3.5.4.19). Catalysed by phosphoribosyl-AMP cyclohydrolase: hisI (E2E30_08775).
Step 4: 5-(5-Phospho-D-ribosylaminoformimino)-1-(5-phosphoribosyl)-imidazole-4-carboxamide <=> N-(5'-Phospho-D-1'-ribulosylformimino)-5-amino-1-(5''-phospho-D-ribosyl)-4-imidazolecarboxamide (R04640, EC 5.3.1.16). Catalysed by phosphoribosylformimino-5-aminoimidazole carboxamide ribotide isomerase: hisA (E2E30_12485).
Step 5: N-(5'-Phospho-D-1'-ribulosylformimino)-5-amino-1-(5''-phospho-D-ribosyl)-4-imidazolecarboxamide <=> D-erythro-1-(Imidazol-4-yl)glycerol 3-phosphate. N-(5'-Phospho-D-1'-ribulosylformimino)-5-amino-1-(5''-phospho-D-ribosyl)-4-imidazolecarboxamide + L-Glutamine <=> D-erythro-1-(Imidazol-4-yl)glycerol 3-phosphate + 1-(5'-Phosphoribosyl)-5-amino-4-imidazolecarboxamide + L-Glutamate (R04558, EC 4.3.2.10). Catalysed by imidazole glycerol-phosphate synthase subunit HisF: hisF (E2E30_12490); imidazole glycerol-phosphate synthase subunit HisH: hisH (E2E30_12480).
Step 6: D-erythro-1-(Imidazol-4-yl)glycerol 3-phosphate <=> 3-(Imidazol-4-yl)-2-oxopropyl phosphate. D-erythro-1-(Imidazol-4-yl)glycerol 3-phosphate <=> 3-(Imidazol-4-yl)-2-oxopropyl phosphate + H2O (R03457, EC 4.2.1.19). Catalysed by imidazoleglycerol-phosphate dehydratase: hisB (E2E30_12475).
Step 7: 3-(Imidazol-4-yl)-2-oxopropyl phosphate <=> L-Histidinol phosphate. L-Histidinol phosphate + 2-Oxoglutarate <=> 3-(Imidazol-4-yl)-2-oxopropyl phosphate + L-Glutamate (R03243, EC 2.6.1.9). Catalysed by histidinol-phosphate aminotransferase: E2E30_02180, E2E30_11900.
Step 8: L-Histidinol phosphate <=> L-Histidinol. L-Histidinol phosphate + H2O <=> L-Histidinol + Orthophosphate (R03013, EC 3.1.3.15). Catalysed by histidinol-phosphatase: hisN (E2E30_14975).
Step 9: L-Histidinol <=> L-Histidinal. L-Histidinol + NAD+ <=> L-Histidinal + NADH + H+ (R03012, EC 1.1.1.23). Catalysed by histidinol dehydrogenase: hisD (E2E30_18315).
Step 10: L-Histidinal <=> L-Histidine. L-Histidinal + H2O + NAD+ <=> L-Histidine + NADH + H+ (R01163, EC 1.1.1.23). Catalysed by histidinol dehydrogenase: hisD.

[Shikimate pathway, phosphoenolpyruvate + erythrose-4P => chorismate (module M00022, complete in this genome)]
Step 1: Phosphoenolpyruvate + D-Erythrose 4-phosphate <=> 2-Dehydro-3-deoxy-D-arabino-heptonate 7-phosphate. Phosphoenolpyruvate + D-Erythrose 4-phosphate + H2O <=> 2-Dehydro-3-deoxy-D-arabino-heptonate 7-phosphate + Orthophosphate (R01826, EC 2.5.1.54). Catalysed by 3-deoxy-7-phosphoheptulonate synthase: E2E30_18510.
Step 2: 2-Dehydro-3-deoxy-D-arabino-heptonate 7-phosphate <=> 3-Dehydroquinate. 2-Dehydro-3-deoxy-D-arabino-heptonate 7-phosphate <=> 3-Dehydroquinate + Orthophosphate (R03083, EC 4.2.3.4). Catalysed by 3-dehydroquinate synthase: E2E30_09130.
Step 3: 3-Dehydroquinate <=> 3-Dehydroshikimate. 3-Dehydroquinate <=> 3-Dehydroshikimate + H2O (R03084, EC 4.2.1.10). Catalysed by 3-dehydroquinate dehydratase II: aroQ (E2E30_07590).
Step 4: 3-Dehydroshikimate <=> Shikimate. Shikimate + NADP+ <=> 3-Dehydroshikimate + NADPH + H+ (R02413, EC 1.1.1.25). Catalysed by shikimate dehydrogenase: E2E30_15440.
Step 5: Shikimate <=> Shikimate 3-phosphate. ATP + Shikimate <=> ADP + Shikimate 3-phosphate (R02412, EC 2.7.1.71). Catalysed by shikimate kinase: E2E30_09125.
Step 6: Shikimate 3-phosphate <=> 5-O-(1-Carboxyvinyl)-3-phosphoshikimate. Phosphoenolpyruvate + Shikimate 3-phosphate <=> Orthophosphate + 5-O-(1-Carboxyvinyl)-3-phosphoshikimate (R03460, EC 2.5.1.19). Catalysed by 3-phosphoshikimate 1-carboxyvinyltransferase: aroA (E2E30_07385).
Step 7: 5-O-(1-Carboxyvinyl)-3-phosphoshikimate <=> Chorismate. 5-O-(1-Carboxyvinyl)-3-phosphoshikimate <=> Chorismate + Orthophosphate (R01714, EC 4.2.3.5). Catalysed by chorismate synthase: aroC (E2E30_03645).

[Glyoxylate cycle (module M00012, complete in this genome)]
Step 1: Acetyl-CoA + Oxaloacetate <=> Citrate. Citrate + CoA <=> Acetyl-CoA + H2O + Oxaloacetate (R00351, EC 2.3.3.1). Catalysed by citrate synthase: E2E30_03240.
Step 2: Citrate <=> cis-Aconitate. Citrate <=> cis-Aconitate + H2O (R01325, EC 4.2.1.3). Catalysed by aconitate hydratase A / 2-methylisocitrate dehydratase: acnA (E2E30_10415).
Step 3: cis-Aconitate <=> Isocitrate. Isocitrate <=> cis-Aconitate + H2O (R01900, EC 4.2.1.3). Catalysed by aconitate hydratase A / 2-methylisocitrate dehydratase: acnA.
Step 4: Isocitrate <=> Glyoxylate. Isocitrate <=> Succinate + Glyoxylate (R00479, EC 4.1.3.1). Catalysed by isocitrate/methylisocitrate lyase: E2E30_10400.
Step 5: Acetyl-CoA + Glyoxylate <=> (S)-Malate. (S)-Malate + CoA <=> Acetyl-CoA + H2O + Glyoxylate (R00472, EC 2.3.3.9). Catalysed by malate synthase: E2E30_07890.
Step 6: (S)-Malate <=> Oxaloacetate. (S)-Malate + NAD+ <=> Oxaloacetate + NADH + H+ (R00342, EC 1.1.1.37). Catalysed by malate dehydrogenase: mdh (E2E30_01195), E2E30_20015.

[Threonine biosynthesis, aspartate => homoserine => threonine (module M00018, complete in this genome)]
Step 1: L-Aspartate <=> 4-Phospho-L-aspartate. ATP + L-Aspartate <=> ADP + 4-Phospho-L-aspartate (R00480, EC 2.7.2.4). Catalysed by aspartate kinase: E2E30_16945.
Step 2: 4-Phospho-L-aspartate <=> L-Aspartate 4-semialdehyde. L-Aspartate 4-semialdehyde + Orthophosphate + NADP+ <=> 4-Phospho-L-aspartate + NADPH + H+ (R02291, EC 1.2.1.11). Catalysed by aspartate-semialdehyde dehydrogenase: E2E30_04045.
Step 3: L-Aspartate 4-semialdehyde <=> L-Homoserine. L-Homoserine + NAD+ <=> L-Aspartate 4-semialdehyde + NADH + H+ (R01773, EC 1.1.1.3). Catalysed by homoserine dehydrogenase: E2E30_02945. Alternatively: L-Homoserine + NADP+ <=> L-Aspartate 4-semialdehyde + NADPH + H+ (R01775, EC 1.1.1.3). Catalysed by homoserine dehydrogenase: E2E30_02945.
Step 4: L-Homoserine <=> O-Phospho-L-homoserine. ATP + L-Homoserine <=> ADP + O-Phospho-L-homoserine (R01771, EC 2.7.1.39). Catalysed by homoserine kinase type II: thrB (E2E30_10760).
Step 5: O-Phospho-L-homoserine <=> L-Threonine. O-Phospho-L-homoserine + H2O <=> L-Threonine + Orthophosphate (R01466, EC 4.2.3.1). Catalysed by threonine synthase: E2E30_00970, E2E30_16625.

[Lycopene biosynthesis, geranylgeranyl-PP => lycopene (module M00097, complete in this genome)]
Step 1: Geranylgeranyl diphosphate <=> Prephytoene diphosphate. 2 Geranylgeranyl diphosphate <=> Diphosphate + Prephytoene diphosphate (R02065, EC 2.5.1.32). Catalysed by 15-cis-phytoene synthase: E2E30_15550.
Step 2: Prephytoene diphosphate <=> 15-cis-Phytoene. Prephytoene diphosphate <=> Diphosphate + 15-cis-Phytoene (R04218, EC 2.5.1.32). Catalysed by 15-cis-phytoene synthase: E2E30_15550.
Step 3: 15-cis-Phytoene <=> 15,9'-dicis-Phytofluene. Reaction R09653. No gene is listed for this step.
Step 4: 15,9'-dicis-Phytofluene <=> 9,15,9'-tricis-zeta-Carotene. Reaction R09654. No gene is listed for this step.
Step 5: 9,15,9'-tricis-zeta-Carotene <=> 9,9'-dicis-zeta-Carotene. Reaction R09655. No gene is listed for this step.
Step 6: 9,9'-dicis-zeta-Carotene <=> 7,9,9'-tricis-Neurosporene. Reaction R09656. No gene is listed for this step.
Step 7: 7,9,9'-tricis-Neurosporene <=> 7,9,7',9'-tetracis-Lycopene. Reaction R09658. No gene is listed for this step.
Step 8: 7,9,7',9'-tetracis-Lycopene <=> Lycopene. Reaction R07512. No gene is listed for this step.
Step 9: From the product of step 2: 15-cis-Phytoene <=> all-trans-Phytofluene. 15-cis-Phytoene + Acceptor <=> all-trans-Phytofluene + Reduced acceptor (R09692, EC 1.3.99.28, 1.3.99.29, 1.3.99.31). Catalysed by phytoene desaturase: crtI (E2E30_05020), E2E30_15540.
Step 10: all-trans-Phytofluene <=> all-trans-zeta-Carotene. all-trans-Phytofluene + Acceptor <=> all-trans-zeta-Carotene + Reduced acceptor (R04787, EC 1.3.99.28, 1.3.99.29, 1.3.99.31). Catalysed by phytoene desaturase: crtI, E2E30_15540.
Step 11: all-trans-zeta-Carotene <=> all-trans-Neurosporene. all-trans-zeta-Carotene + Reduced acceptor + Oxygen <=> all-trans-Neurosporene + 2 H2O + Acceptor (R04798, EC 1.3.99.26, 1.3.99.28, 1.3.99.31). Catalysed by phytoene desaturase: crtI, E2E30_15540.
Step 12: all-trans-Neurosporene <=> Lycopene. all-trans-Neurosporene + Reduced acceptor + Oxygen <=> Lycopene + Acceptor + 2 H2O (R04800, EC 1.3.99.26, 1.3.99.31). Catalysed by phytoene desaturase: crtI, E2E30_15540.

[Spirilloxanthin biosynthesis, bacteria, lycopene => spirilloxanthin (module M01039, complete in this genome)]
Step 1: Lycopene <=> 1-Hydroxy-1,2-dihydrolycopene. Lycopene + H2O <=> 1-Hydroxy-1,2-dihydrolycopene (R07519, EC 4.2.1.131). Catalysed by carotenoid 1,2-hydratase: E2E30_16245.
Step 2: 1-Hydroxy-1,2-dihydrolycopene <=> 3,4-Dehydrorhodopin. 1-Hydroxy-1,2-dihydrolycopene + Acceptor <=> 3,4-Dehydrorhodopin + Reduced acceptor (R07520, EC 1.3.99.27). Catalysed by 1-hydroxycarotenoid 3,4-desaturase: crtI (E2E30_16250).
Step 3: 3,4-Dehydrorhodopin <=> Anhydrorhodovibrin. 3,4-Dehydrorhodopin + S-Adenosyl-L-methionine <=> Anhydrorhodovibrin + S-Adenosyl-L-homocysteine (R07521, EC 2.1.1.210). Catalysed by demethylspheroidene O-methyltransferase: E2E30_16255.
Step 4: Anhydrorhodovibrin <=> Rhodovibrin. Anhydrorhodovibrin + H2O <=> Rhodovibrin (R07522, EC 4.2.1.131). Catalysed by carotenoid 1,2-hydratase: E2E30_16245.
Step 5: Rhodovibrin <=> Hydroxyspirilloxanthin (R07523, EC 1.3.99.27). Catalysed by 1-hydroxycarotenoid 3,4-desaturase: crtI.
Step 6: Hydroxyspirilloxanthin <=> Spirilloxanthin. Hydroxyspirilloxanthin + S-Adenosyl-L-methionine <=> Spirilloxanthin + S-Adenosyl-L-homocysteine (R07524, EC 2.1.1.210). Catalysed by demethylspheroidene O-methyltransferase: E2E30_16255.

[Leucine biosynthesis, 2-oxoisovalerate => 2-oxoisocaproate (module M00432, complete in this genome)]
Step 1: 3-Methyl-2-oxobutanoic acid + Acetyl-CoA <=> alpha-Isopropylmalate. alpha-Isopropylmalate + CoA <=> Acetyl-CoA + 3-Methyl-2-oxobutanoic acid + H2O (R01213, EC 2.3.3.13). Catalysed by 2-isopropylmalate synthase: leuA (E2E30_07760).
Step 2: alpha-Isopropylmalate <=> (2R,3S)-3-Isopropylmalate. alpha-Isopropylmalate <=> 2-Isopropylmaleate + H2O (R03968, EC 4.2.1.33). Catalysed by 3-isopropylmalate/(R)-2-methylmalate dehydratase large subunit: E2E30_04645, leuC (E2E30_07540); 3-isopropylmalate/(R)-2-methylmalate dehydratase small subunit: leuD (E2E30_04650), leuD (E2E30_07545). Then: (2R,3S)-3-Isopropylmalate <=> 2-Isopropylmaleate + H2O (R04001, EC 4.2.1.33). Catalysed by 3-isopropylmalate/(R)-2-methylmalate dehydratase large subunit: E2E30_04645, leuC; 3-isopropylmalate/(R)-2-methylmalate dehydratase small subunit: leuD.
Step 3: (2R,3S)-3-Isopropylmalate => 4-Methyl-2-oxopentanoate. (2R,3S)-3-Isopropylmalate + NAD+ <=> (2S)-2-Isopropyl-3-oxosuccinate + NADH + H+ (R04426, EC 1.1.1.85). Catalysed by 3-isopropylmalate dehydrogenase: leuB (E2E30_11075). Then: 4-Methyl-2-oxopentanoate + CO2 <=> (2S)-2-Isopropyl-3-oxosuccinate (R01652). Non-enzymatic.

[Zeaxanthin biosynthesis, lycopene => beta-carotene => zeaxanthin (module M01045, complete in this genome)]
Step 1: Lycopene <=> gamma-Carotene (R05341, EC 5.5.1.19). Catalysed by lycopene beta-cyclase: crtY (E2E30_15535).
Step 2: gamma-Carotene <=> beta-Carotene (R03824, EC 5.5.1.19). Catalysed by lycopene beta-cyclase: crtY.
Step 3: beta-Carotene <=> beta-Cryptoxanthin. beta-Carotene + 2 Reduced ferredoxin + H+ + Oxygen <=> beta-Cryptoxanthin + 2 Oxidized ferredoxin + H2O (R07558, EC 1.14.15.24). Catalysed by beta-carotene 3-hydroxylase: E2E30_15145.
Step 4: beta-Cryptoxanthin <=> Zeaxanthin. beta-Cryptoxanthin + 2 Reduced ferredoxin + H+ + Oxygen <=> Zeaxanthin + 2 Oxidized ferredoxin + H2O (R07559, EC 1.14.15.24). Catalysed by beta-carotene 3-hydroxylase: E2E30_15145.

[Cysteine biosynthesis, serine => cysteine (module M00021, complete in this genome)]
Step 1: L-Serine <=> O-Acetyl-L-serine. L-Serine + Acetyl-CoA <=> O-Acetyl-L-serine + CoA (R00586, EC 2.3.1.30). Catalysed by serine O-acetyltransferase: E2E30_08160.
Step 2: O-Acetyl-L-serine + Hydrogen sulfide <=> L-Cysteine. O-Acetyl-L-serine + Hydrogen sulfide <=> L-Cysteine + Acetate (R00897, EC 2.5.1.47). Catalysed by cysteine synthase: cysK (E2E30_08740), E2E30_11790.

[Riboflavin biosynthesis, plants and bacteria, GTP => riboflavin/FMN/FAD (module M00125, partly present)]
Step 1: GTP <=> 2,5-Diamino-6-(5-phospho-D-ribosylamino)pyrimidin-4(3H)-one. GTP + 4 H2O <=> Formate + 2,5-Diamino-6-(5-phospho-D-ribosylamino)pyrimidin-4(3H)-one + 2 Orthophosphate (R00425, EC 3.5.4.25). Catalysed by GTP cyclohydrolase II: ribA (E2E30_15040); 3,4-dihydroxy 2-butanone 4-phosphate synthase / GTP cyclohydrolase II: ribB (E2E30_15105).
Step 2: 2,5-Diamino-6-(5-phospho-D-ribosylamino)pyrimidin-4(3H)-one <=> 5-Amino-6-(5'-phosphoribosylamino)uracil. 2,5-Diamino-6-(5-phospho-D-ribosylamino)pyrimidin-4(3H)-one + H2O <=> 5-Amino-6-(5'-phosphoribosylamino)uracil + Ammonia (R03459, EC 3.5.4.26). Catalysed by diaminohydroxyphosphoribosylaminopyrimidine deaminase / 5-amino-6-(5-phosphoribosylamino)uracil reductase: ribD (E2E30_15115).
Step 3: 5-Amino-6-(5'-phosphoribosylamino)uracil <=> 5-Amino-6-(5'-phospho-D-ribitylamino)uracil. 5-Amino-6-(5'-phospho-D-ribitylamino)uracil + NADP+ <=> 5-Amino-6-(5'-phosphoribosylamino)uracil + NADPH + H+ (R03458, EC 1.1.1.193). Catalysed by diaminohydroxyphosphoribosylaminopyrimidine deaminase / 5-amino-6-(5-phosphoribosylamino)uracil reductase: ribD.
Step 4: 5-Amino-6-(5'-phospho-D-ribitylamino)uracil <=> 5-Amino-6-(1-D-ribitylamino)uracil. Reaction R07280. No gene is listed for this step.
Step 5: New starting compound: D-Ribulose 5-phosphate <=> L-3,4-Dihydroxybutan-2-one 4-phosphate. D-Ribulose 5-phosphate <=> L-3,4-Dihydroxybutan-2-one 4-phosphate + Formate (R07281, EC 4.1.99.12). Catalysed by 3,4-dihydroxy 2-butanone 4-phosphate synthase / GTP cyclohydrolase II: ribB.
Step 6: 5-Amino-6-(1-D-ribitylamino)uracil + L-3,4-Dihydroxybutan-2-one 4-phosphate <=> 6,7-Dimethyl-8-(D-ribityl)lumazine. 5-Amino-6-(1-D-ribitylamino)uracil + L-3,4-Dihydroxybutan-2-one 4-phosphate <=> 6,7-Dimethyl-8-(D-ribityl)lumazine + 2 H2O + Orthophosphate (R04457, EC 2.5.1.78). Catalysed by 6,7-dimethyl-8-ribityllumazine synthase: E2E30_15100.
Step 7: 6,7-Dimethyl-8-(D-ribityl)lumazine <=> Riboflavin. 2 6,7-Dimethyl-8-(D-ribityl)lumazine <=> Riboflavin + 5-Amino-6-(1-D-ribitylamino)uracil (R00066, EC 2.5.1.9). Catalysed by riboflavin synthase: E2E30_15110.
Step 8: Riboflavin <=> FMN. ATP + Riboflavin <=> ADP + FMN (R00549, EC 2.7.1.26). Catalysed by riboflavin kinase / FMN adenylyltransferase: E2E30_00300.
Step 9: FMN <=> FAD. ATP + FMN <=> Diphosphate + FAD (R00161, EC 2.7.7.2). Catalysed by riboflavin kinase / FMN adenylyltransferase: E2E30_00300.

[C5 isoprenoid biosynthesis, non-mevalonate pathway (module M00096, partly present)]
Step 1: D-Glyceraldehyde 3-phosphate + Pyruvate <=> 1-Deoxy-D-xylulose 5-phosphate. Pyruvate + D-Glyceraldehyde 3-phosphate <=> 1-Deoxy-D-xylulose 5-phosphate + CO2 (R05636, EC 2.2.1.7). Catalysed by 1-deoxy-D-xylulose-5-phosphate synthase: E2E30_01650.
Step 2: 1-Deoxy-D-xylulose 5-phosphate <=> 2-C-Methyl-D-erythritol 4-phosphate. 2-C-Methyl-D-erythritol 4-phosphate + NADP+ <=> 1-Deoxy-D-xylulose 5-phosphate + NADPH + H+ (R05688, EC 1.1.1.267). Catalysed by 1-deoxy-D-xylulose-5-phosphate reductoisomerase: E2E30_06965.
Step 3: 2-C-Methyl-D-erythritol 4-phosphate <=> 4-(Cytidine 5'-diphospho)-2-C-methyl-D-erythritol. 2-C-Methyl-D-erythritol 4-phosphate + CTP <=> 4-(Cytidine 5'-diphospho)-2-C-methyl-D-erythritol + Diphosphate (R05633, EC 2.7.7.60). Catalysed by 2-C-methyl-D-erythritol 4-phosphate cytidylyltransferase / 2-C-methyl-D-erythritol 2,4-cyclodiphosphate synthase: ispF (E2E30_06120).
Step 4: 4-(Cytidine 5'-diphospho)-2-C-methyl-D-erythritol <=> 2-Phospho-4-(cytidine 5'-diphospho)-2-C-methyl-D-erythritol. 4-(Cytidine 5'-diphospho)-2-C-methyl-D-erythritol + ATP <=> 2-Phospho-4-(cytidine 5'-diphospho)-2-C-methyl-D-erythritol + ADP (R05634, EC 2.7.1.148). Catalysed by 4-diphosphocytidyl-2-C-methyl-D-erythritol kinase: E2E30_05845.
Step 5: 2-Phospho-4-(cytidine 5'-diphospho)-2-C-methyl-D-erythritol <=> 2-C-Methyl-D-erythritol 2,4-cyclodiphosphate. 2-Phospho-4-(cytidine 5'-diphospho)-2-C-methyl-D-erythritol <=> 2-C-Methyl-D-erythritol 2,4-cyclodiphosphate + CMP (R05637, EC 4.6.1.12). Catalysed by 2-C-methyl-D-erythritol 4-phosphate cytidylyltransferase / 2-C-methyl-D-erythritol 2,4-cyclodiphosphate synthase: ispF.
Step 6: 2-C-Methyl-D-erythritol 2,4-cyclodiphosphate <=> 1-Hydroxy-2-methyl-2-butenyl 4-diphosphate. 2-C-Methyl-D-erythritol 2,4-cyclodiphosphate + 2 Reduced ferredoxin <=> 1-Hydroxy-2-methyl-2-butenyl 4-diphosphate + H2O + 2 Oxidized ferredoxin (R08689, EC 1.17.7.1). Catalysed by (E)-4-hydroxy-3-methylbut-2-enyl-diphosphate synthase: ispG (E2E30_17060). Alternatively: 1-Hydroxy-2-methyl-2-butenyl 4-diphosphate + H2O + Oxidized flavodoxin <=> 2-C-Methyl-D-erythritol 2,4-cyclodiphosphate + Reduced flavodoxin (R10859, EC 1.17.7.3). Catalysed by (E)-4-hydroxy-3-methylbut-2-enyl-diphosphate synthase: ispG.
Step 7: 1-Hydroxy-2-methyl-2-butenyl 4-diphosphate <=> Isopentenyl diphosphate. 1-Hydroxy-2-methyl-2-butenyl 4-diphosphate + 2 Reduced ferredoxin + 2 H+ <=> Isopentenyl diphosphate + 2 Oxidized ferredoxin + H2O (R05884, EC 1.17.7.4). Catalysed by 4-hydroxy-3-methylbut-2-en-1-yl diphosphate reductase: ispH (E2E30_10755), ispH (E2E30_11385).
Step 8: Isopentenyl diphosphate <=> Dimethylallyl diphosphate. Reaction R01123. No gene is listed for this step.

[Lysine biosynthesis, DAP aminotransferase pathway, aspartate => lysine (module M00527, partly present)]
Step 1: L-Aspartate <=> 4-Phospho-L-aspartate. Reaction R00480 (E2E30_16945), as in step 1 of module M00018.
Step 2: 4-Phospho-L-aspartate <=> L-Aspartate 4-semialdehyde. Reaction R02291 (E2E30_04045), as in step 2 of module M00018.
Step 3: L-Aspartate 4-semialdehyde <=> (2S,4S)-4-Hydroxy-2,3,4,5-tetrahydrodipicolinate. L-Aspartate 4-semialdehyde + Pyruvate <=> (2S,4S)-4-Hydroxy-2,3,4,5-tetrahydrodipicolinate + H2O (R10147, EC 4.3.3.7). Catalysed by 4-hydroxy-tetrahydrodipicolinate synthase: E2E30_07100.
Step 4: (2S,4S)-4-Hydroxy-2,3,4,5-tetrahydrodipicolinate <=> 2,3,4,5-Tetrahydrodipicolinate. 2,3,4,5-Tetrahydrodipicolinate + NAD+ + H2O <=> (2S,4S)-4-Hydroxy-2,3,4,5-tetrahydrodipicolinate + NADH + H+ (R04198, EC 1.17.1.8). Catalysed by 4-hydroxy-tetrahydrodipicolinate reductase: E2E30_12690. Alternatively: 2,3,4,5-Tetrahydrodipicolinate + NADP+ + H2O <=> (2S,4S)-4-Hydroxy-2,3,4,5-tetrahydrodipicolinate + NADPH + H+ (R04199, EC 1.17.1.8). Catalysed by 4-hydroxy-tetrahydrodipicolinate reductase: E2E30_12690.
Step 5: 2,3,4,5-Tetrahydrodipicolinate <=> LL-2,6-Diaminoheptanedioate. Reaction R07613. No gene is listed for this step.
Step 6: LL-2,6-Diaminoheptanedioate <=> meso-2,6-Diaminoheptanedioate (R02735, EC 5.1.1.7). Catalysed by diaminopimelate epimerase: dapF (E2E30_17600).
Step 7: meso-2,6-Diaminoheptanedioate <=> L-Lysine. meso-2,6-Diaminoheptanedioate <=> L-Lysine + CO2 (R00451, EC 4.1.1.20). Catalysed by diaminopimelate decarboxylase: E2E30_03760, lysA (E2E30_14740).

[Heme biosynthesis, plants and bacteria, glutamate => heme (module M00121, partly present)]
Step 1: L-Glutamate <=> L-Glutamyl-tRNA(Glu). tRNA(Glu) + L-Glutamate + ATP <=> L-Glutamyl-tRNA(Glu) + Diphosphate + AMP (R05578, EC 6.1.1.17). Catalysed by glutamyl-tRNA synthetase: E2E30_03245, E2E30_15130.
Step 2: L-Glutamyl-tRNA(Glu) <=> (S)-4-Amino-5-oxopentanoate. Reaction R04109. No gene is listed for this step.
Step 3: (S)-4-Amino-5-oxopentanoate <=> 5-Aminolevulinate. Reaction R02272. No gene is listed for this step.
Step 4: 5-Aminolevulinate <=> Porphobilinogen. 2 5-Aminolevulinate <=> Porphobilinogen + 2 H2O (R00036, EC 4.2.1.24). Catalysed by porphobilinogen synthase: hemB (E2E30_09045).
Step 5: Porphobilinogen <=> Hydroxymethylbilane. 4 Porphobilinogen + H2O <=> Hydroxymethylbilane + 4 Ammonia (R00084, EC 2.5.1.61). Catalysed by hydroxymethylbilane synthase: hemC (E2E30_15725).
Step 6: Hydroxymethylbilane <=> Uroporphyrinogen III. Hydroxymethylbilane <=> Uroporphyrinogen III + H2O (R03165, EC 4.2.1.75). Catalysed by uroporphyrinogen-III synthase: E2E30_15730.
Step 7: Uroporphyrinogen III <=> Coproporphyrinogen III. Uroporphyrinogen III <=> Coproporphyrinogen III + 4 CO2 (R03197, EC 4.1.1.37). Catalysed by uroporphyrinogen decarboxylase: E2E30_15455.
Step 8: Coproporphyrinogen III <=> Protoporphyrinogen IX. Coproporphyrinogen III + Oxygen <=> Protoporphyrinogen IX + 2 CO2 + 2 H2O (R03220, EC 1.3.3.3). Catalysed by coproporphyrinogen III oxidase: hemF (E2E30_10940).
Step 9: Protoporphyrinogen IX => Protoporphyrin. Protoporphyrinogen IX + 3 Acceptor <=> Protoporphyrin + 3 Reduced acceptor (R12605, EC 1.3.99.-). Catalysed by protoporphyrinogen IX oxidase: E2E30_15460.
Step 10: Protoporphyrin <=> Heme. Protoporphyrin + Fe2+ <=> Heme + 2 H+ (R00310, EC 4.98.1.1). Catalysed by protoporphyrin/coproporphyrin ferrochelatase: E2E30_14210.

[Tryptophan biosynthesis, chorismate => tryptophan (module M00023, partly present)]
Step 1: Chorismate <=> Anthranilate. Chorismate + Ammonia <=> Anthranilate + Pyruvate + H2O (R00985, EC 4.1.3.27). Catalysed by anthranilate synthase component I: trpE (E2E30_03300). Alternatively: Chorismate + L-Glutamine <=> Anthranilate + Pyruvate + L-Glutamate (R00986, EC 4.1.3.27). Catalysed by anthranilate synthase component I: trpE.
Step 2: Anthranilate <=> N-(5-Phospho-D-ribosyl)anthranilate. N-(5-Phospho-D-ribosyl)anthranilate + Diphosphate <=> Anthranilate + 5-Phospho-alpha-D-ribose 1-diphosphate (R01073, EC 2.4.2.18). Catalysed by anthranilate phosphoribosyltransferase: trpD (E2E30_03285).
Step 3: N-(5-Phospho-D-ribosyl)anthranilate <=> 1-(2-Carboxyphenylamino)-1-deoxy-D-ribulose 5-phosphate (R03509, EC 5.3.1.24). Catalysed by phosphoribosylanthranilate isomerase: E2E30_08370.
Step 4: 1-(2-Carboxyphenylamino)-1-deoxy-D-ribulose 5-phosphate <=> Indoleglycerol phosphate. 1-(2-Carboxyphenylamino)-1-deoxy-D-ribulose 5-phosphate <=> Indoleglycerol phosphate + CO2 + H2O (R03508, EC 4.1.1.48). Catalysed by indole-3-glycerol phosphate synthase: trpC (E2E30_03280).
Step 5: Indoleglycerol phosphate <=> L-Tryptophan. L-Serine + Indoleglycerol phosphate <=> L-Tryptophan + D-Glyceraldehyde 3-phosphate + H2O (R02722, EC 4.2.1.20). Catalysed by tryptophan synthase alpha chain: E2E30_08380; tryptophan synthase beta chain: trpB (E2E30_08375).

[Ubiquinone biosynthesis, prokaryotes, chorismate (+ polyprenyl-PP) => ubiquinol (module M00117, partly present)]
Step 1: Chorismate <=> 4-Hydroxybenzoate. Reaction R01302. No gene is listed for this step.
Step 2: 4-Hydroxybenzoate + all-trans-Polyprenyl diphosphate <=> 4-Hydroxy-3-polyprenylbenzoate. all-trans-Polyprenyl diphosphate + 4-Hydroxybenzoate <=> 4-Hydroxy-3-polyprenylbenzoate + Diphosphate (R05000, EC 2.5.1.39). Catalysed by 4-hydroxybenzoate polyprenyltransferase: E2E30_02490.
Step 3: 4-Hydroxy-3-polyprenylbenzoate <=> 2-Polyprenylphenol. Reaction R04985. No gene is listed for this step.
Step 4: 2-Polyprenylphenol <=> 2-Polyprenyl-6-hydroxyphenol. Reaction R08768. No gene is listed for this step.
Step 5: 2-Polyprenyl-6-hydroxyphenol <=> 2-Polyprenyl-6-methoxyphenol. 2-Polyprenyl-6-hydroxyphenol + S-Adenosyl-L-methionine <=> 2-Polyprenyl-6-methoxyphenol + S-Adenosyl-L-homocysteine (R08769, EC 2.1.1.222). Catalysed by 2-polyprenyl-6-hydroxyphenyl methylase / 3-demethylubiquinone-9 3-methyltransferase: ubiG (E2E30_16940).
Step 6: 2-Polyprenyl-6-methoxyphenol <=> 2-Methoxy-6-all-trans-polyprenyl-1,4-benzoquinol. 2-Polyprenyl-6-methoxyphenol + Oxygen <=> 2-Methoxy-6-all-trans-polyprenyl-1,4-benzoquinol + H2O (R12658, EC 1.14.13.-). Catalysed by 2-octaprenyl-6-methoxyphenol hydroxylase: E2E30_15060.
Step 7: 2-Methoxy-6-all-trans-polyprenyl-1,4-benzoquinol <=> 5-Methoxy-2-methyl-3-(all-trans-polyprenyl)benzene-1,4-diol. S-Adenosyl-L-methionine + 2-Methoxy-6-all-trans-polyprenyl-1,4-benzoquinol <=> S-Adenosyl-L-homocysteine + 5-Methoxy-2-methyl-3-(all-trans-polyprenyl)benzene-1,4-diol (R09737, EC 2.1.1.201). Catalysed by demethylmenaquinone methyltransferase / 2-methoxy-6-polyprenyl-1,4-benzoquinol methylase: E2E30_18605.
Step 8: 5-Methoxy-2-methyl-3-(all-trans-polyprenyl)benzene-1,4-diol <=> 3-Demethylubiquinol. 5-Methoxy-2-methyl-3-(all-trans-polyprenyl)benzene-1,4-diol + Reduced acceptor + Oxygen <=> 3-Demethylubiquinol + Acceptor + H2O (R12067, EC 1.14.99.60). Catalysed by 3-demethoxyubiquinol 3-hydroxylase: E2E30_13890.
Step 9: 3-Demethylubiquinol <=> Ubiquinol. S-Adenosyl-L-methionine + 3-Demethylubiquinol <=> S-Adenosyl-L-homocysteine + Ubiquinol (R12657, EC 2.1.1.64). Catalysed by 2-polyprenyl-6-hydroxyphenyl methylase / 3-demethylubiquinone-9 3-methyltransferase: ubiG.

[Siroheme biosynthesis, glutamyl-tRNA => siroheme (module M00846, partly present)]
Step 1: L-Glutamyl-tRNA(Glu) <=> (S)-4-Amino-5-oxopentanoate. Reaction R04109. No gene is listed for this step.
Step 2: (S)-4-Amino-5-oxopentanoate <=> 5-Aminolevulinate. Reaction R02272. No gene is listed for this step.
Step 3: 5-Aminolevulinate <=> Porphobilinogen. Reaction R00036 (hemB), as in step 4 of module M00121.
Step 4: Porphobilinogen <=> Hydroxymethylbilane. Reaction R00084 (hemC), as in step 5 of module M00121.
Step 5: Hydroxymethylbilane <=> Uroporphyrinogen III. Reaction R03165 (E2E30_15730), as in step 6 of module M00121.
Step 6: Uroporphyrinogen III <=> Precorrin 2. 2 S-Adenosyl-L-methionine + Uroporphyrinogen III <=> 2 S-Adenosyl-L-homocysteine + Precorrin 2 (R03194, EC 2.1.1.107). Catalysed by uroporphyrin-III C-methyltransferase / precorrin-2 dehydrogenase / sirohydrochlorin ferrochelatase: E2E30_14735; uroporphyrin-III C-methyltransferase: cobA (E2E30_05075), cobA (E2E30_11150).
